A KEGG organism pathway
Organism: Corynebacterium ulcerans 0102 (Prokaryotes > Bacteria > Actinomycetota > Corynebacterium)
Genes are placed on KEGG's reference pathway by orthology. The organism may not use every step.

## Reactions
L-Glutamate => L-Glutamyl 5-phosphate. ATP + L-Glutamate <=> ADP + L-Glutamyl 5-phosphate (R00239, EC 2.7.2.11). Catalysed by glutamate 5-kinase: proB (CULC0102_1799).
L-Glutamyl 5-phosphate => L-Glutamate 5-semialdehyde. L-Glutamate 5-semialdehyde + Orthophosphate + NADP+ <=> L-Glutamyl 5-phosphate + NADPH + H+ (R03313, EC 1.2.1.41). Catalysed by glutamate-5-semialdehyde dehydrogenase: proA (CULC0102_1795).

Name of this pathway: Carbapenem biosynthesis - Corynebacterium ulcerans 0102
KEGG pathway cue00332
Class: Metabolism > Biosynthesis of other secondary metabolites

Carbapenems are broad-spectrum beta-lactam antibiotics, which are often considered as the antibiotics of last resort. A naturally occurring carbapenem, thienamycin, was first discovered in Streptomyces cattleya. This diagram shows how a simple carbapenem, carbapenem-3-carboxylate, is synthesized from malonyl-CoA and pyrroline-5-carboxylate. For structurally complex carbapenems, such as thienamycin, olivanic acid, epi-thienamycin and carbapenems of the OA-6129 group, uncertainty remains about the mechanism and timing for the inversion of the C-5 carbapenam bridgehead, the desaturation of the C-2/C-3 bond and the attachment of the C-2 and C-6 side chains.
